A KEGG organism pathway
Organism: Acidovorax sp. DW039 (Prokaryotes > Bacteria > Betaproteobacteria > Acidovorax)
Derived from the reference map by orthology, which does not show that the pathway is active here.

## Reaction sequence 1
Step 1: Uracil <=> 5,6-Dihydrouracil. 5,6-Dihydrouracil + NAD+ <=> Uracil + NADH + H+ (R00977, EC 1.3.1.1). Catalysed by dihydropyrimidine dehydrogenase (NAD+) subunit PreT: ACDW_09110; dihydropyrimidine dehydrogenase (NAD+) subunit PreA: preA (ACDW_09120).
Step 2: 5,6-Dihydrouracil <=> 3-Ureidopropionate. 5,6-Dihydrouracil + H2O <=> 3-Ureidopropionate (R02269, EC 3.5.2.2). Catalysed by dihydropyrimidinase: hydA (ACDW_09140).
Step 3: 3-Ureidopropionate <=> beta-Alanine. 3-Ureidopropionate + H2O <=> beta-Alanine + CO2 + Ammonia (R00905, EC 3.5.1.6). Catalysed by beta-ureidopropionase: ACDW_16520; beta-ureidopropionase / N-carbamoyl-L-amino-acid hydrolase: ACDW_09150, uraD (ACDW_15740).
Step 4: New starting compound: Thymine => (R)-5,6-Dihydrothymine. (R)-5,6-Dihydrothymine + NAD+ <=> Thymine + NADH + H+ (R11026, EC 1.3.1.1). Catalysed by dihydropyrimidine dehydrogenase (NAD+) subunit PreT: ACDW_09110; dihydropyrimidine dehydrogenase (NAD+) subunit PreA: preA.
Step 5: (R)-5,6-Dihydrothymine => (R)-3-Ureidoisobutyrate. (R)-5,6-Dihydrothymine + H2O <=> (R)-3-Ureidoisobutyrate (R03055, EC 3.5.2.2). Catalysed by dihydropyrimidinase: hydA.
Step 6: (R)-3-Ureidoisobutyrate => (R)-3-Amino-2-methylpropanoate. (R)-3-Ureidoisobutyrate + H2O <=> (R)-3-Amino-2-methylpropanoate + CO2 + Ammonia (R04666, EC 3.5.1.6). Catalysed by beta-ureidopropionase: ACDW_16520; beta-ureidopropionase / N-carbamoyl-L-amino-acid hydrolase: ACDW_09150, uraD.

## Further reactions
- Propanoyl-CoA <=> Propenoyl-CoA. Electron-transferring flavoprotein + Propanoyl-CoA <=> Reduced electron-transferring flavoprotein + Propenoyl-CoA (R04432, EC 1.3.8.1). Catalysed by butyryl-CoA dehydrogenase: ACDW_36550.
- Propenoyl-CoA <=> 3-Hydroxypropionyl-CoA. 3-Hydroxypropionyl-CoA <=> Propenoyl-CoA + H2O (R03045, EC 4.2.1.17). Catalysed by enoyl-CoA hydratase: ACDW_12720, ACDW_43790.
- 3-Oxopropanoate => Acetyl-CoA. 3-Oxopropanoate + CoA + NAD+ <=> Acetyl-CoA + CO2 + NADH + H+ (R00705, EC 1.2.1.18, 1.2.1.27). Catalysed by malonate-semialdehyde dehydrogenase (acetylating) / methylmalonate-semialdehyde dehydrogenase: ACDW_22370, ACDW_42770.
- 3-Oxopropanoate => Acetyl-CoA. 3-Oxopropanoate + CoA + NADP+ <=> Acetyl-CoA + CO2 + NADPH + H+ (R00706, EC 1.2.1.18). Catalysed by malonate-semialdehyde dehydrogenase (acetylating) / methylmalonate-semialdehyde dehydrogenase: ACDW_22370, ACDW_42770.
- 3-Oxopropanoate <=> beta-Alanine. L-Alanine + 3-Oxopropanoate <=> Pyruvate + beta-Alanine (R00907, EC 2.6.1.18). Catalysed by beta-alanine--pyruvate transaminase: ACDW_42790.
- beta-Alanine <=> 3-Oxopropanoate. beta-Alanine + 2-Oxoglutarate <=> 3-Oxopropanoate + L-Glutamate (R00908, EC 2.6.1.19). Catalysed by 4-aminobutyrate aminotransferase / (S)-3-amino-2-methylpropionate transaminase / 5-aminovalerate transaminase: ACDW_28570.
- beta-Alanine => Pantothenate. ATP + (R)-Pantoate + beta-Alanine <=> AMP + Diphosphate + Pantothenate (R02473, EC 6.3.2.1). Catalysed by pantoate--beta-alanine ligase: panC (ACDW_14590).
- Malonyl-CoA => Acetyl-CoA. Malonyl-CoA <=> Acetyl-CoA + CO2 (R00233, EC 4.1.1.9). Catalysed by malonyl-CoA decarboxylase: ACDW_27070.
- 3-Aminopropanal => beta-Alanine. 3-Aminopropanal + NAD+ + H2O <=> beta-Alanine + NADH + H+ (R00904, EC 1.2.1.3). Catalysed by aldehyde dehydrogenase (NAD+): ACDW_25820, ACDW_44620, ACDW_45070.
- 4-Aminobutyraldehyde => 4-Aminobutanoate. 4-Aminobutyraldehyde + NAD+ + H2O <=> 4-Aminobutanoate + NADH + H+ (R02549, EC 1.2.1.3). Catalysed by aldehyde dehydrogenase (NAD+): ACDW_25820, ACDW_44620, ACDW_45070.

Name of this pathway: beta-Alanine metabolism - Acidovorax sp. DW039
KEGG pathway aciq00410
Class: Metabolism > Metabolism of other amino acids

## Modules complete in this genome
- Pyrimidine degradation, uracil => beta-alanine, thymine => 3-aminoisobutanoate (M00046)
